A KEGG organism pathway
Organism: Campylobacter coli RM1875 (Prokaryotes > Bacteria > Campylobacterota > Campylobacter)
The steps and any description are KEGG's general ones. This genome's genes are matched to them by orthology.

## Reaction sequence 1
(1) Pyruvate => (S)-2-Acetolactate. (S)-2-Acetolactate + CO2 <=> 2 Pyruvate (R00226, EC 2.2.1.6). Catalysed by acetolactate synthase I/II/III large subunit: YSQ_02475; acetolactate synthase I/III small subunit: YSQ_02480.
(2) (S)-2-Acetolactate <=> 3-Hydroxy-3-methyl-2-oxobutanoic acid (R05071, EC 1.1.1.86). Catalysed by ketol-acid reductoisomerase: YSQ_06145.
(3) 3-Hydroxy-3-methyl-2-oxobutanoic acid => (R)-2,3-Dihydroxy-3-methylbutanoate. (R)-2,3-Dihydroxy-3-methylbutanoate + NADP+ <=> 3-Hydroxy-3-methyl-2-oxobutanoic acid + NADPH + H+ (R04440, EC 1.1.1.86). Catalysed by ketol-acid reductoisomerase: YSQ_06145.
Alternative to steps 2-3: (S)-2-Acetolactate => (R)-2,3-Dihydroxy-3-methylbutanoate. (R)-2,3-Dihydroxy-3-methylbutanoate + NADP+ <=> (S)-2-Acetolactate + NADPH + H+ (R04439, EC 1.1.1.86). Catalysed by ketol-acid reductoisomerase: YSQ_06145.
(4) (R)-2,3-Dihydroxy-3-methylbutanoate => 3-Methyl-2-oxobutanoic acid. (R)-2,3-Dihydroxy-3-methylbutanoate <=> 3-Methyl-2-oxobutanoic acid + H2O (R04441, EC 4.2.1.9). Catalysed by dihydroxy-acid dehydratase: YSQ_00085.
(5) 3-Methyl-2-oxobutanoic acid <=> L-Valine. L-Valine + 2-Oxoglutarate <=> 3-Methyl-2-oxobutanoic acid + L-Glutamate (R01214, EC 2.6.1.42). Catalysed by branched-chain amino acid aminotransferase: YSQ_08625.
(6) New starting compound: 2-Oxobutanoate => (S)-2-Aceto-2-hydroxybutanoate. Pyruvate + 2-Oxobutanoate <=> (S)-2-Aceto-2-hydroxybutanoate + CO2 (R08648, EC 2.2.1.6). Catalysed by acetolactate synthase I/II/III large subunit: YSQ_02475; acetolactate synthase I/III small subunit: YSQ_02480.
(7) (S)-2-Aceto-2-hydroxybutanoate <=> (R)-3-Hydroxy-3-methyl-2-oxopentanoate (R05069, EC 1.1.1.86). Catalysed by ketol-acid reductoisomerase: YSQ_06145.
(8) (R)-3-Hydroxy-3-methyl-2-oxopentanoate => (R)-2,3-Dihydroxy-3-methylpentanoate. (R)-2,3-Dihydroxy-3-methylpentanoate + NADP+ <=> (R)-3-Hydroxy-3-methyl-2-oxopentanoate + NADPH + H+ (R05068, EC 1.1.1.86). Catalysed by ketol-acid reductoisomerase: YSQ_06145.
(9) (R)-2,3-Dihydroxy-3-methylpentanoate => (S)-3-Methyl-2-oxopentanoic acid. (R)-2,3-Dihydroxy-3-methylpentanoate <=> (S)-3-Methyl-2-oxopentanoic acid + H2O (R05070, EC 4.2.1.9). Catalysed by dihydroxy-acid dehydratase: YSQ_00085.
(10) (S)-3-Methyl-2-oxopentanoic acid <=> L-Isoleucine. L-Isoleucine + 2-Oxoglutarate <=> (S)-3-Methyl-2-oxopentanoic acid + L-Glutamate (R02199, EC 2.6.1.42). Catalysed by branched-chain amino acid aminotransferase: YSQ_08625.

## Reaction sequence 2
(1) Oxaloacetate + Acetyl-CoA => Citrate. Citrate + CoA <=> Acetyl-CoA + H2O + Oxaloacetate (R00351, EC 2.3.3.1, 2.3.3.5). Catalysed by citrate synthase: gltA (YSQ_09610); 2-methylcitrate synthase: YSQ_08565.
(2) Citrate => Isocitrate. Citrate <=> cis-Aconitate + H2O (R01325, EC 4.2.1.3). Catalysed by aconitate hydratase 2 / 2-methylisocitrate dehydratase: YSQ_05230. Then: Isocitrate <=> cis-Aconitate + H2O (R01900, EC 4.2.1.3). Catalysed by aconitate hydratase 2 / 2-methylisocitrate dehydratase: YSQ_05230. Alternatively: Citrate <=> Isocitrate (R01324, EC 4.2.1.3). Catalysed by aconitate hydratase 2 / 2-methylisocitrate dehydratase: YSQ_05230.
(3) Isocitrate => 2-Oxoglutarate. Isocitrate + NADP+ <=> Oxalosuccinate + NADPH + H+ (R01899, EC 1.1.1.42). Catalysed by isocitrate dehydrogenase: YSQ_07200. Then: Oxalosuccinate <=> 2-Oxoglutarate + CO2 (R00268, EC 1.1.1.42). Catalysed by isocitrate dehydrogenase: YSQ_07200. Alternatively: Isocitrate + NADP+ <=> 2-Oxoglutarate + CO2 + NADPH + H+ (R00267, EC 1.1.1.42). Catalysed by isocitrate dehydrogenase: YSQ_07200.

## Reaction sequence 3
(1) 3-Methyl-2-oxobutanoic acid + Acetyl-CoA => alpha-Isopropylmalate. alpha-Isopropylmalate + CoA <=> Acetyl-CoA + 3-Methyl-2-oxobutanoic acid + H2O (R01213, EC 2.3.3.13). Catalysed by 2-isopropylmalate synthase: YSQ_07135, YSQ_09815.
(2) alpha-Isopropylmalate => (2R,3S)-3-Isopropylmalate. alpha-Isopropylmalate <=> 2-Isopropylmaleate + H2O (R03968, EC 4.2.1.33). Catalysed by 3-isopropylmalate/(R)-2-methylmalate dehydratase large subunit: YSQ_09805; 3-isopropylmalate/(R)-2-methylmalate dehydratase small subunit: leuD (YSQ_09800). Then: (2R,3S)-3-Isopropylmalate <=> 2-Isopropylmaleate + H2O (R04001, EC 4.2.1.33). Catalysed by 3-isopropylmalate/(R)-2-methylmalate dehydratase large subunit: YSQ_09805; 3-isopropylmalate/(R)-2-methylmalate dehydratase small subunit: leuD.
(3) (2R,3S)-3-Isopropylmalate => 4-Methyl-2-oxopentanoate. (2R,3S)-3-Isopropylmalate + NAD+ <=> (2S)-2-Isopropyl-3-oxosuccinate + NADH + H+ (R04426, EC 1.1.1.85). Catalysed by 3-isopropylmalate dehydrogenase: YSQ_09810. Then: 4-Methyl-2-oxopentanoate + CO2 <=> (2S)-2-Isopropyl-3-oxosuccinate (R01652). Non-enzymatic.

## Reaction sequence 4 (genes listed for only part of it)
(1) L-Glutamate => N-Acetyl-L-glutamate. Acetyl-CoA + L-Glutamate <=> CoA + N-Acetyl-L-glutamate (R00259, EC 2.3.1.1). Catalysed by N-acetylglutamate synthase: YSQ_08810.
(2) N-Acetyl-L-glutamate => N-Acetyl-L-glutamate 5-phosphate. ATP + N-Acetyl-L-glutamate <=> ADP + N-Acetyl-L-glutamate 5-phosphate (R02649, EC 2.7.2.8). Catalysed by acetylglutamate kinase: YSQ_08805.
(3) N-Acetyl-L-glutamate 5-phosphate => N-Acetyl-L-glutamate 5-semialdehyde. N-Acetyl-L-glutamate 5-semialdehyde + Orthophosphate + NADP+ <=> N-Acetyl-L-glutamate 5-phosphate + NADPH + H+ (R03443, EC 1.2.1.38). Catalysed by N-acetyl-gamma-glutamyl-phosphate reductase: argC (YSQ_08815).
(4) N-Acetyl-L-glutamate 5-semialdehyde => N-Acetylornithine. N-Acetylornithine + 2-Oxoglutarate <=> N-Acetyl-L-glutamate 5-semialdehyde + L-Glutamate (R02283, EC 2.6.1.11). Catalysed by acetylornithine/N-succinyldiaminopimelate aminotransferase: YSQ_08800.
(5) N-Acetylornithine => L-Ornithine. Reaction R00669 or R02282. No gene is listed for this step.

## Reaction sequence 5 (genes listed for only part of it)
(1) Pyruvate => (R)-2-Methylmalate. Reaction R07399. No gene is listed for this step.
(2) (R)-2-Methylmalate => 2-Methylmaleate. (R)-2-Methylmalate <=> 2-Methylmaleate + H2O (R03896, EC 4.2.1.35). Catalysed by 3-isopropylmalate/(R)-2-methylmalate dehydratase large subunit: YSQ_09805; 3-isopropylmalate/(R)-2-methylmalate dehydratase small subunit: leuD.
(3) 2-Methylmaleate => D-erythro-3-Methylmalate. 2-Methylmaleate + H2O <=> D-erythro-3-Methylmalate (R03898, EC 4.2.1.35). Catalysed by 3-isopropylmalate/(R)-2-methylmalate dehydratase large subunit: YSQ_09805; 3-isopropylmalate/(R)-2-methylmalate dehydratase small subunit: leuD.
(4) D-erythro-3-Methylmalate => 2-Oxobutanoate. 2-Oxobutanoate + CO2 + NADH + H+ <=> D-erythro-3-Methylmalate + NAD+ (R00994, EC 1.1.1.85). Catalysed by 3-isopropylmalate dehydrogenase: YSQ_09810.

## Further reactions
L-Aspartate => 4-Phospho-L-aspartate. ATP + L-Aspartate <=> ADP + 4-Phospho-L-aspartate (R00480, EC 2.7.2.4). Catalysed by aspartate kinase: YSQ_02515.
4-Phospho-L-aspartate => L-Aspartate 4-semialdehyde. L-Aspartate 4-semialdehyde + Orthophosphate + NADP+ <=> 4-Phospho-L-aspartate + NADPH + H+ (R02291, EC 1.2.1.11). Catalysed by aspartate-semialdehyde dehydrogenase: YSQ_03905.
Links 2-Oxoglutarate + L-Phenylalanine and L-Glutamate + Phenylpyruvate. L-Phenylalanine + 2-Oxoglutarate <=> Phenylpyruvate + L-Glutamate (R00694, EC 2.6.1.1). Catalysed by aspartate aminotransferase: YSQ_05595.
Links 2-Oxoglutarate + L-Tyrosine and L-Glutamate + 3-(4-Hydroxyphenyl)pyruvate. L-Tyrosine + 2-Oxoglutarate <=> 3-(4-Hydroxyphenyl)pyruvate + L-Glutamate (R00734, EC 2.6.1.1). Catalysed by aspartate aminotransferase: YSQ_05595.
2-Oxoglutarate => Succinyl-CoA. 2 Reduced ferredoxin + Succinyl-CoA + CO2 + 2 H+ <=> 2 Oxidized ferredoxin + 2-Oxoglutarate + CoA (R01197, EC 1.2.7.11, 1.2.7.3). Catalysed by 2-oxoglutarate/2-oxoacid ferredoxin oxidoreductase subunit alpha: YSQ_07175; 2-oxoglutarate/2-oxoacid ferredoxin oxidoreductase subunit beta: YSQ_07170; 2-oxoglutarate ferredoxin oxidoreductase subunit delta: oorD (YSQ_07180); 2-oxoglutarate ferredoxin oxidoreductase subunit gamma: oorC (YSQ_07165).
Pyruvate => Acetyl-CoA. 2 Reduced ferredoxin + Acetyl-CoA + CO2 + 2 H+ <=> 2 Oxidized ferredoxin + Pyruvate + CoA (R01196, EC 1.2.7.1, 1.2.7.11). Catalysed by 2-oxoglutarate/2-oxoacid ferredoxin oxidoreductase subunit alpha: YSQ_07175; 2-oxoglutarate/2-oxoacid ferredoxin oxidoreductase subunit beta: YSQ_07170; pyruvate-ferredoxin/flavodoxin oxidoreductase: YSQ_01530.
Pyruvate => Acetyl-CoA. Pyruvate + CoA + Oxidized flavodoxin <=> Acetyl-CoA + CO2 + Reduced flavodoxin (R10866, EC 1.2.8.1). Catalysed by pyruvate-ferredoxin/flavodoxin oxidoreductase: YSQ_01530.
2-Oxobutanoate <=> (S)-2-Aminobutanoate. (S)-2-Aminobutanoate + 2-Oxoglutarate <=> 2-Oxobutanoate + L-Glutamate (R10991, EC 2.6.1.42). Catalysed by branched-chain amino acid aminotransferase: YSQ_08625.
Oxaloacetate <=> L-Aspartate. L-Aspartate + 2-Oxoglutarate <=> Oxaloacetate + L-Glutamate (R00355, EC 2.6.1.1). Catalysed by aspartate aminotransferase: YSQ_05595.
alpha-Isopropylmalate => (2R,3S)-3-Isopropylmalate. (2R,3S)-3-Isopropylmalate <=> alpha-Isopropylmalate (R10170, EC 4.2.1.33). Catalysed by 3-isopropylmalate/(R)-2-methylmalate dehydratase large subunit: YSQ_09805; 3-isopropylmalate/(R)-2-methylmalate dehydratase small subunit: leuD.
(2R,3S)-3-Isopropylmalate => 4-Methyl-2-oxopentanoate. (2R,3S)-3-Isopropylmalate + NAD+ <=> 4-Methyl-2-oxopentanoate + CO2 + NADH + H+ (R10052, EC 1.1.1.85). Catalysed by 3-isopropylmalate dehydrogenase: YSQ_09810.
4-Methyl-2-oxopentanoate <=> L-Leucine. L-Leucine + 2-Oxoglutarate <=> 4-Methyl-2-oxopentanoate + L-Glutamate (R01090, EC 2.6.1.42). Catalysed by branched-chain amino acid aminotransferase: YSQ_08625.
2-(2'-Methylthio)ethylmalic acid <=> 3-(2'-Methylthio)ethylmalic acid (R08620, EC 4.2.1.170). Catalysed by 3-isopropylmalate/(R)-2-methylmalate dehydratase large subunit: YSQ_09805.
Links 2-Oxo-5-methylthiopentanoic acid and Homomethionine. 2-Oxo-5-methylthiopentanoic acid + L-Amino acid <=> Homomethionine + 2-Oxo acid (R08622, EC 2.6.1.-). Catalysed by branched-chain amino acid aminotransferase: YSQ_08625.
2-(3'-Methylthio)propylmalic acid <=> 3-(3'-Methylthio)propylmalic acid (R08624, EC 4.2.1.170). Catalysed by 3-isopropylmalate/(R)-2-methylmalate dehydratase large subunit: YSQ_09805.
Links 2-Oxo-6-methylthiohexanoic acid and Dihomomethionine. 2-Oxo-6-methylthiohexanoic acid + L-Amino acid <=> Dihomomethionine + 2-Oxo acid (R08626, EC 2.6.1.-). Catalysed by branched-chain amino acid aminotransferase: YSQ_08625.
2-(4'-Methylthio)butylmalic acid <=> 3-(4'-Methylthio)butylmalic acid (R08628, EC 4.2.1.170). Catalysed by 3-isopropylmalate/(R)-2-methylmalate dehydratase large subunit: YSQ_09805.
2-(5'-Methylthio)pentylmalic acid <=> 3-(5'-Methylthio)pentylmalic acid (R08634, EC 4.2.1.170). Catalysed by 3-isopropylmalate/(R)-2-methylmalate dehydratase large subunit: YSQ_09805.
2-(6'-Methylthio)hexylmalic acid <=> 3-(6'-Methylthio)hexylmalic acid (R08641, EC 4.2.1.170). Catalysed by 3-isopropylmalate/(R)-2-methylmalate dehydratase large subunit: YSQ_09805.
2-(7'-Methylthio)heptylmalic acid <=> 3-(7'-Methylthio)heptylmalic acid (R08645, EC 4.2.1.170). Catalysed by 3-isopropylmalate/(R)-2-methylmalate dehydratase large subunit: YSQ_09805.

This pathway is 2-Oxocarboxylic acid metabolism - Campylobacter coli RM1875.
KEGG pathway ccf01210
Class: Pathway map

2-Oxocarboxylic acids, also called 2-oxo acids and alpha-keto acids, are the most elementary set of metabolites that includes pyruvate (2-oxopropanoate), 2-oxobutanoate, oxaloacetate (2-oxosuccinate) and 2-oxoglutarate. This diagram illustrates the architecture of chain extension and modification reaction modules for 2-oxocarboxylic acids. The chain extension module RM001 is a tricarboxylic pathway where acetyl-CoA derived carbon is used to extend the chain length by one. The chain modification modules RM002 (including RM032) and RM033, together with a reductive amination step (RC00006 or RC00036), generate basic and branched-chain amino acids, respectively. The modification module RM030 is used in the biosynthesis of glucosinolates, a class of plant secondary metabolites, for conversion to oxime followed by addition of thio-glucose moiety. Furthermore, the chain extension from 2-oxoadipate to 2-oxosuberate is followed by coenzyme B biosynthesis in methonogenic archaea.

## Modules complete in this genome
Valine/isoleucine biosynthesis, pyruvate => valine / 2-oxobutanoate => isoleucine (M00019)
Citrate cycle, first carbon oxidation, oxaloacetate => 2-oxoglutarate (M00010)
Leucine biosynthesis, 2-oxoisovalerate => 2-oxoisocaproate (M00432)
Pyruvate oxidation, pyruvate => acetyl-CoA (M00307)
